# p53 Signaling Pathway 1692380478 (PW128319)

Organism: Mus musculus
Category: Signaling

## Description
p53, named for its apparent molecular mass of 53 kilodaltons via SDS-PAGE analysis, is a protein that functions as a tumour suppressor and plays an important role in cell cycle regulation and cancer prevention. Over 50% of all cancers are theorized to involve p53-inactivating mutations. DNA damage, activated oncogenes, and oxidative stress can all produce stress signals to activate the p53 protein which is a transcriptional activator of >2500 p53-regulated genes. Activation of p53-regulated genes will lead to cellular senescence, cell cycle arrest, or apoptosis. Activated p53-regulated genes will also communicate with nearby cells for the purpose of DNA repair or feedback loop set-up that can either strengthen or weaken the stress responses of the p53 protein.